TBepimetabat3475Balanced (celawson87/reverseEcology): Isoleucine degradation|Acetyl-CoA fermentation to Butyrate|Valine degradation|n-Phenylalkanoic acid degradation|Polyhydroxybutyrate metabolism
Organism: an organism or community that the file does not name
10 reactions and 1 gene.

1. (2S,3S)-3-hydroxy-2-methylbutanoyl-CoA:NAD+ oxidoreductase (rxn02933), EC 1.1.1.35, 1.1.1.178
   NAD + 2-methyl-3-hydroxy-butyryl-CoA ⇌ H+ + NADH + 2-Methylacetoacetyl-CoA  (cytoplasm)
   Genes: unknown gene and kb|g.236063.CDS.572

2. (S)-3-hydroxyacyl-CoA:NAD+ oxidoreductase (rxn04750), EC 1.1.1.35
   NAD + (3S)-3-Hydroxyadipyl-CoA ⇌ H+ + NADH + 3-Oxoadipyl-CoA  (cytoplasm)
   Genes: unknown gene and kb|g.236063.CDS.572

3. (S)-Hydroxydecanoyl-CoA:NAD+ oxidoreductase (rxn03244), EC 1.1.1.35, 1.1.1.211
   NAD + (S)-Hydroxydecanoyl-CoA ⇌ H+ + NADH + 3-Oxodecanoyl-CoA  (cytoplasm)
   Genes: unknown gene and kb|g.236063.CDS.572

4. (S)-3-Hydroxybutanoyl-CoA:NAD+ oxidoreductase (rxn01451), EC 1.1.1.35, 1.1.1.211
   (S)-3-Hydroxybutyryl-CoA + NAD ⇌ H+ + NADH + Acetoacetyl-CoA  (cytoplasm)
   Genes: unknown gene and kb|g.236063.CDS.572

5. (S)-3-Hydroxyhexadecanoyl-CoA:NAD+ oxidoreductase (rxn03239), EC 1.1.1.35, 1.1.1.211
   NAD + (S)-3-Hydroxyhexadecanoyl-CoA ⇌ H+ + NADH + 3-Oxopalmitoyl-CoA  (cytoplasm)
   Genes: unknown gene and kb|g.236063.CDS.572

6. (S)-Hydroxyoctanoyl-CoA:NAD+ oxidoreductase (rxn03246), EC 1.1.1.35, 1.1.1.211
   NAD + (S)-Hydroxyoctanoyl-CoA ⇌ H+ + NADH + 3-Oxooctanoyl-CoA  (cytoplasm)
   Genes: unknown gene and kb|g.236063.CDS.572

7. (S)-3-Hydroxydodecanoyl-CoA:NAD+ oxidoreductase (rxn03242), EC 1.1.1.35, 1.1.1.211
   NAD + (S)-3-Hydroxydodecanoyl-CoA ⇌ H+ + NADH + 3-Oxododecanoyl-CoA  (cytoplasm)
   Genes: unknown gene and kb|g.236063.CDS.572

8. 3-Hydroxy-2-methylpropanoate:NAD+ oxidoreductase (rxn01480), EC 1.1.1.31, 1.1.1.35
   NAD + 3-Hydroxyisobutyrate ⇌ H+ + NADH + 3-Oxo-2-methylpropanoate  (cytoplasm)
   Genes: kb|g.236063.CDS.572

9. (S)-Hydroxyhexanoyl-CoA:NAD+ oxidoreductase (rxn03249), EC 1.1.1.35, 1.1.1.211
   NAD + (S)-Hydroxyhexanoyl-CoA ⇌ H+ + NADH + 3-Oxohexanoyl-CoA  (cytoplasm)
   Genes: unknown gene and kb|g.236063.CDS.572

10. (S)-3-Hydroxytetradecanoyl-CoA:NAD+ oxidoreductase (rxn06777), EC 1.1.1.35, 1.1.1.211
   NAD + (S)-3-Hydroxytetradecanoyl-CoA ⇌ H+ + NADH + 3-Oxotetradecanoyl-CoA  (cytoplasm)
   Genes: unknown gene and kb|g.236063.CDS.572